Glycine, serine, and threonine metabolism in Saccharomyces cerevisiae S288C
Subsystem of S. cerevisiae genome-scale model (behzadk/ParaGEM), a genome-scale metabolic model of Saccharomyces cerevisiae S288C. It holds 21 reactions and 19 genes.

reaction | equation | compartment | EC | gene rule | PMID
HOM3: Aspartokinase | ATP_C10H16N5O13P3 + L-aspartate_C4H7NO4 → 4-phospho-L-aspartate_C4H8NO7P + ADP_C10H15N5O10P2 | cytoplasm | 2.7.2.4 | HOM3 | -
HOM2: Aspartate-semialdehyde dehydrogenase | 4-phospho-L-aspartate_C4H8NO7P + NADPH_C21H30N7O17P3 → L-aspartate 4-semialdehyde_C4H7NO3 + NADP(+)_C21H28N7O17P3 + phosphate_H3O4P | cytoplasm | 1.2.1.11 | HOM2 | -
HOM6_1: Homoserine dehydrogenase | L-aspartate 4-semialdehyde_C4H7NO3 + NADH_C21H29N7O14P2 → L-homoserine_C4H9NO3 + NAD(+)_C21H27N7O14P2 | cytoplasm | 1.1.1.3 | HOM6 | -
THR1: Homoserine kinase | ATP_C10H16N5O13P3 + L-homoserine_C4H9NO3 → ADP_C10H15N5O10P2 + O-phospho-L-homoserine_C4H10NO6P | cytoplasm | 2.7.1.39 | THR1 | -
THR4_1: Threonine synthase | O-phospho-L-homoserine_C4H10NO6P → L-threonine_C4H9NO3 + phosphate_H3O4P | cytoplasm | 4.2.3.1 | THR4 | -
CHA1_1: L-threonine dehydratase | L-threonine_C4H9NO3 → 2-oxobutanoate_C4H6O3 + NH3_H3N | cytoplasm | 4.3.1.19 | CHA1 | -
U46_: Threonine dehydrogenase | L-threonine_C4H9NO3 + NAD(+)_C21H27N7O14P2 → NADH_C21H29N7O14P2 + acetate_C2H4O2 + glycine_C2H5NO2 | cytoplasm | 1.1.1.103 | - | -
GCV1_2: Aminomethyltransferase, mitochondrial | NAD(+)_C21H27N7O14P2 + glycine_C2H5NO2 + tetrahydrofolate_C19H23N7O6 → 5,10-methylenetetrahydrofolate_C20H23N7O6 + CO2_CO2 + NADH_C21H29N7O14P2 + NH3_H3N | cytoplasm | 2.1.2.10 | GCV1 | -
SHM2: Serine hydroxymethyltransferase, cytosolic | L-serine_C3H7NO3 + tetrahydrofolate_C19H23N7O6 ⇌ 5,10-methylenetetrahydrofolate_C20H23N7O6 + glycine_C2H5NO2 | cytoplasm | 2.1.2.1 | SHM2 | -
GLY1: Low specificity L-threonine aldolase | acetaldehyde_C2H4O + glycine_C2H5NO2 → L-threonine_C4H9NO3 | cytoplasm | 4.1.2.5 | GLY1 | -
YFL030W: Alanine--glyoxylate aminotransferase 1 | L-alanine_C3H7NO2 + glyoxylate_C2H2O3 ⇌ glycine_C2H5NO2 + pyruvate_C3H4O3 | cytoplasm | 2.6.1.44 | AGX1 | -
SER3: D-3-phosphoglycerate dehydrogenase 1 | 3-phospho-D-glycerate_C3H7O7P + NAD(+)_C21H27N7O14P2 → 3-phosphonooxypyruvate_C3H5O7P + NADH_C21H29N7O14P2 | cytoplasm | 1.1.1.95 | SER3 or SER33 | -
SER1_1: Phosphoserine aminotransferase | 3-phosphonooxypyruvate_C3H5O7P + L-glutamate_C5H9NO4 → 2-oxoglutarate_C5H6O5 + O-phosphoserine_C3H8NO6P | cytoplasm | 2.6.1.52 | SER1 | -
SER2: Phosphoserine phosphatase | O-phosphoserine_C3H8NO6P → L-serine_C3H7NO3 + phosphate_H3O4P | cytoplasm | 3.1.3.3 | SER2 | -
CHA1_2: L-serine dehydratase | L-serine_C3H7NO3 → NH3_H3N + pyruvate_C3H4O3 | cytoplasm | 4.3.1.17 | CHA1 or SDL1 or SDL1 | -
CYS4: Cystathionine beta-synthase | L-serine_C3H7NO3 + homocysteine_C4H9NO2S → L-cystathionine_C7H14N2O4S | cytoplasm | 4.2.1.22 | CYS4 | -
HOM6_2: Homoserine dehydrogenase | L-aspartate 4-semialdehyde_C4H7NO3 + NADPH_C21H30N7O17P3 → L-homoserine_C4H9NO3 + NADP(+)_C21H28N7O17P3 | cytoplasm | 1.1.1.3 | HOM6 | -
ILV1: Threonine dehydratase, mitochondrial | L-threonine_C4H9NO3 → 2-oxobutanoate_C4H6O3 + NH3_H3N | mitochondrion | 4.3.1.19 | ILV1 | -
SHM1: Serine hydroxymethyltransferase, mitochondrial | L-serine_C3H7NO3 + tetrahydrofolate_C19H23N7O6 ⇌ 5,10-methylenetetrahydrofolate_C20H23N7O6 + glycine_C2H5NO2 | mitochondrion | 2.1.2.1 | SHM1 | -
GCV1_1: Aminomethyltransferase, mitochondrial | NAD(+)_C21H27N7O14P2 [mitochondrion] + glycine_C2H5NO2 [mitochondrion] + tetrahydrofolate_C19H23N7O6 [mitochondrion] → CO2_CO2 [cytoplasm] + NH3_H3N [cytoplasm] + 5,10-methylenetetrahydrofolate_C20H23N7O6 [mitochondrion] + NADH_C21H29N7O14P2 [mitochondrion] | several | 2.1.2.10 | GCV1 | -
GCV2: Glycine dehydrogenase [decarboxylating], mitochondrial | glycine_C2H5NO2 + lipoamide_C8H15NOS2 ⇌ CO2_CO2 + S-aminomethyldihydrolipoylprotein_C9H19N2OS2R | mitochondrion | 1.4.4.2 | GCV2 | -